Path2Models BMID000000141985: Naphthalene degradation
Organism: Actinobacillus pleuropneumoniae serotype 3 (strain JL03)
2 reactions and 3 genes.
The model assigns no subsystems; reactions are grouped by the KEGG pathway of their KEGG reaction, so a group may be only a fragment of its pathway. Arrows are two-way because the pipeline did not curate directions.

1. 1-hydroxymethylnaphthalene:NAD+ oxidoreductase, EC 1.1.1.1
   H(+) + NADH(2-) + 1-naphthaldehyde <-> (1-naphthyl)methanol + NAD(+)  (intracellular)
   Genes: APJL_1029 or APJL_1221 or APJL_2006

2. (2-naphthyl)methanol:NAD+ oxidoreductase, EC 1.1.1.1, 1.1.1.90
   H(+) + NADH(2-) + 2-naphthaldehyde <-> (2-naphthyl)methanol + NAD(+)  (intracellular)
   Genes: APJL_1029 or APJL_1221 or APJL_2006

Genes: APJL_1029, APJL_1221, APJL_2006